1,2,4-trichlorobenzene degradation in Isoalcanivorax pacificus
Subsystem of Alcanivorax-pacificus (paromita98/RECONSTRUCTION-OF-GENOME-SCALE-METABOLIC-MODEL), a genome-scale metabolic model of Isoalcanivorax pacificus. It holds 4 reactions.

1. rxn04646 (rxn04646_c0), EC 1.14.12.26
   H+ + O2 + NADH + Trichlorobenzene A -> NAD + 3,4,6-Trichloro-cis-1,2-dihydroxycyclohexa-3,5-diene  (cytosol)

2. rxn04671 (rxn04671_c0), EC 1.14.12.26
   H+ + O2 + NADH + Chlorobenzene -> NAD + 3-Chloro-cis-1,2-dihydroxycyclohexa-3,5-diene  (cytosol)

3. RXN-9853 (rxn25893_c0), EC 1.14.12.26
   H+ + O2 + NADH + 1,3-Dichlorobenzene -> NAD + (1R,2S)-3,5-dichlorocyclohexa-3,5-diene-1,2-diol  (cytosol)

4. RXN-9878 (rxn25906_c0), EC 1.14.12.26
   H+ + O2 + NADH + o-Dichlorobenzene -> NAD + (1R,2S)-3,4-dichlorocyclohexa-3,5-diene-1,2-diol  (cytosol)